# 2-Oxocarboxylic acid metabolism - Erysipelotrichaceae bacterium I46
KEGG pathway erb01210
Organism: Erysipelotrichaceae bacterium I46 (Prokaryotes > Bacteria > other Bacillota > unclassified Erysipelotrichaceae)
Projected from a reference pathway through KEGG orthologs, so not all of it need apply to this organism.
Class: Pathway map

[Valine/isoleucine biosynthesis, pyruvate => valine / 2-oxobutanoate => isoleucine (module M00019, complete in this genome)]
Step 1: Pyruvate => (S)-2-Acetolactate. (S)-2-Acetolactate + CO2 <=> 2 Pyruvate (R00226, EC 2.2.1.6). Catalysed by acetolactate synthase I/II/III large subunit: A4V01_00535, A4V01_10660; acetolactate synthase I/III small subunit: A4V01_00530, A4V01_10665.
Step 2: (S)-2-Acetolactate <=> 3-Hydroxy-3-methyl-2-oxobutanoic acid (R05071, EC 1.1.1.86). Catalysed by ketol-acid reductoisomerase: A4V01_10670.
Step 3: 3-Hydroxy-3-methyl-2-oxobutanoic acid => (R)-2,3-Dihydroxy-3-methylbutanoate. (R)-2,3-Dihydroxy-3-methylbutanoate + NADP+ <=> 3-Hydroxy-3-methyl-2-oxobutanoic acid + NADPH + H+ (R04440, EC 1.1.1.86). Catalysed by ketol-acid reductoisomerase: A4V01_10670.
Alternative to steps 2-3: (S)-2-Acetolactate => (R)-2,3-Dihydroxy-3-methylbutanoate. (R)-2,3-Dihydroxy-3-methylbutanoate + NADP+ <=> (S)-2-Acetolactate + NADPH + H+ (R04439, EC 1.1.1.86). Catalysed by ketol-acid reductoisomerase: A4V01_10670.
Step 4: (R)-2,3-Dihydroxy-3-methylbutanoate => 3-Methyl-2-oxobutanoic acid. (R)-2,3-Dihydroxy-3-methylbutanoate <=> 3-Methyl-2-oxobutanoic acid + H2O (R04441, EC 4.2.1.9). Catalysed by dihydroxy-acid dehydratase: A4V01_10675.
Step 5: 3-Methyl-2-oxobutanoic acid <=> L-Valine. L-Valine + 2-Oxoglutarate <=> 3-Methyl-2-oxobutanoic acid + L-Glutamate (R01214, EC 2.6.1.42). Catalysed by branched-chain amino acid aminotransferase: A4V01_09595.
Step 6: New starting compound: 2-Oxobutanoate => (S)-2-Aceto-2-hydroxybutanoate. Pyruvate + 2-Oxobutanoate <=> (S)-2-Aceto-2-hydroxybutanoate + CO2 (R08648, EC 2.2.1.6). Catalysed by acetolactate synthase I/II/III large subunit: A4V01_00535, A4V01_10660; acetolactate synthase I/III small subunit: A4V01_00530, A4V01_10665.
Step 7: (S)-2-Aceto-2-hydroxybutanoate <=> (R)-3-Hydroxy-3-methyl-2-oxopentanoate (R05069, EC 1.1.1.86). Catalysed by ketol-acid reductoisomerase: A4V01_10670.
Step 8: (R)-3-Hydroxy-3-methyl-2-oxopentanoate => (R)-2,3-Dihydroxy-3-methylpentanoate. (R)-2,3-Dihydroxy-3-methylpentanoate + NADP+ <=> (R)-3-Hydroxy-3-methyl-2-oxopentanoate + NADPH + H+ (R05068, EC 1.1.1.86). Catalysed by ketol-acid reductoisomerase: A4V01_10670.
Step 9: (R)-2,3-Dihydroxy-3-methylpentanoate => (S)-3-Methyl-2-oxopentanoic acid. (R)-2,3-Dihydroxy-3-methylpentanoate <=> (S)-3-Methyl-2-oxopentanoic acid + H2O (R05070, EC 4.2.1.9). Catalysed by dihydroxy-acid dehydratase: A4V01_10675.
Step 10: (S)-3-Methyl-2-oxopentanoic acid <=> L-Isoleucine. L-Isoleucine + 2-Oxoglutarate <=> (S)-3-Methyl-2-oxopentanoic acid + L-Glutamate (R02199, EC 2.6.1.42). Catalysed by branched-chain amino acid aminotransferase: A4V01_09595.

[Ornithine biosynthesis, glutamate => ornithine (module M00028, complete in this genome)]
Step 1: L-Glutamate => N-Acetyl-L-glutamate. Acetyl-CoA + L-Glutamate <=> CoA + N-Acetyl-L-glutamate (R00259, EC 2.3.1.1). Catalysed by glutamate N-acetyltransferase / amino-acid N-acetyltransferase: A4V01_14595.
Step 2: N-Acetyl-L-glutamate => N-Acetyl-L-glutamate 5-phosphate. ATP + N-Acetyl-L-glutamate <=> ADP + N-Acetyl-L-glutamate 5-phosphate (R02649, EC 2.7.2.8). Catalysed by acetylglutamate kinase: A4V01_14590.
Step 3: N-Acetyl-L-glutamate 5-phosphate => N-Acetyl-L-glutamate 5-semialdehyde. N-Acetyl-L-glutamate 5-semialdehyde + Orthophosphate + NADP+ <=> N-Acetyl-L-glutamate 5-phosphate + NADPH + H+ (R03443, EC 1.2.1.38). Catalysed by N-acetyl-gamma-glutamyl-phosphate reductase: A4V01_14600.
Step 4: N-Acetyl-L-glutamate 5-semialdehyde => N-Acetylornithine. N-Acetylornithine + 2-Oxoglutarate <=> N-Acetyl-L-glutamate 5-semialdehyde + L-Glutamate (R02283, EC 2.6.1.11). Catalysed by acetylornithine/N-succinyldiaminopimelate aminotransferase: A4V01_14585.
Step 5: N-Acetylornithine => L-Ornithine. N-Acetylornithine + L-Glutamate <=> L-Ornithine + N-Acetyl-L-glutamate (R02282, EC 2.3.1.35). Catalysed by glutamate N-acetyltransferase / amino-acid N-acetyltransferase: A4V01_14595.

[Citrate cycle, first carbon oxidation, oxaloacetate => 2-oxoglutarate (module M00010, complete in this genome)]
Step 1: Oxaloacetate + Acetyl-CoA => Citrate. Citrate + CoA <=> Acetyl-CoA + H2O + Oxaloacetate (R00351, EC 2.3.3.1). Catalysed by citrate synthase: A4V01_16700.
Step 2: Citrate => Isocitrate. Citrate <=> cis-Aconitate + H2O (R01325, EC 4.2.1.3). Catalysed by aconitate hydratase: A4V01_16705. Then: Isocitrate <=> cis-Aconitate + H2O (R01900, EC 4.2.1.3). Catalysed by aconitate hydratase: A4V01_16705. Alternatively: Citrate <=> Isocitrate (R01324, EC 4.2.1.3). Catalysed by aconitate hydratase: A4V01_16705.
Step 3: Isocitrate => 2-Oxoglutarate. Isocitrate + NAD+ <=> 2-Oxoglutarate + CO2 + NADH + H+ (R00709, EC 1.1.1.41). Catalysed by isocitrate dehydrogenase (NAD+): A4V01_16695.

[Leucine biosynthesis, 2-oxoisovalerate => 2-oxoisocaproate (module M00432, complete in this genome)]
Step 1: 3-Methyl-2-oxobutanoic acid + Acetyl-CoA => alpha-Isopropylmalate. alpha-Isopropylmalate + CoA <=> Acetyl-CoA + 3-Methyl-2-oxobutanoic acid + H2O (R01213, EC 2.3.3.13). Catalysed by 2-isopropylmalate synthase: A4V01_15480.
Step 2: alpha-Isopropylmalate => (2R,3S)-3-Isopropylmalate. alpha-Isopropylmalate <=> 2-Isopropylmaleate + H2O (R03968, EC 4.2.1.33). Catalysed by 3-isopropylmalate/(R)-2-methylmalate dehydratase large subunit: A4V01_15475; 3-isopropylmalate/(R)-2-methylmalate dehydratase small subunit: A4V01_15470. Then: (2R,3S)-3-Isopropylmalate <=> 2-Isopropylmaleate + H2O (R04001, EC 4.2.1.33). Catalysed by 3-isopropylmalate/(R)-2-methylmalate dehydratase large subunit: A4V01_15475; 3-isopropylmalate/(R)-2-methylmalate dehydratase small subunit: A4V01_15470.
Step 3: (2R,3S)-3-Isopropylmalate => 4-Methyl-2-oxopentanoate. (2R,3S)-3-Isopropylmalate + NAD+ <=> (2S)-2-Isopropyl-3-oxosuccinate + NADH + H+ (R04426, EC 1.1.1.85). Catalysed by 3-isopropylmalate dehydrogenase: A4V01_15465. Then: 4-Methyl-2-oxopentanoate + CO2 <=> (2S)-2-Isopropyl-3-oxosuccinate (R01652). Non-enzymatic.

[Isoleucine biosynthesis, pyruvate => 2-oxobutanoate (module M00535, partly present)]
Step 1: Pyruvate => (R)-2-Methylmalate. Reaction R07399. No gene is listed for this step.
Step 2: (R)-2-Methylmalate => 2-Methylmaleate. (R)-2-Methylmalate <=> 2-Methylmaleate + H2O (R03896, EC 4.2.1.35). Catalysed by 3-isopropylmalate/(R)-2-methylmalate dehydratase large subunit: A4V01_15475; 3-isopropylmalate/(R)-2-methylmalate dehydratase small subunit: A4V01_15470.
Step 3: 2-Methylmaleate => D-erythro-3-Methylmalate. 2-Methylmaleate + H2O <=> D-erythro-3-Methylmalate (R03898, EC 4.2.1.35). Catalysed by 3-isopropylmalate/(R)-2-methylmalate dehydratase large subunit: A4V01_15475; 3-isopropylmalate/(R)-2-methylmalate dehydratase small subunit: A4V01_15470.
Step 4: D-erythro-3-Methylmalate => 2-Oxobutanoate. 2-Oxobutanoate + CO2 + NADH + H+ <=> D-erythro-3-Methylmalate + NAD+ (R00994, EC 1.1.1.85). Catalysed by 3-isopropylmalate dehydrogenase: A4V01_15465.

[Further reactions]
L-Aspartate => 4-Phospho-L-aspartate. ATP + L-Aspartate <=> ADP + 4-Phospho-L-aspartate (R00480, EC 2.7.2.4). Catalysed by aspartate kinase: A4V01_03700, A4V01_06765, A4V01_19075.
4-Phospho-L-aspartate => L-Aspartate 4-semialdehyde. L-Aspartate 4-semialdehyde + Orthophosphate + NADP+ <=> 4-Phospho-L-aspartate + NADPH + H+ (R02291, EC 1.2.1.11). Catalysed by aspartate-semialdehyde dehydrogenase: A4V01_19080.
Pyruvate => Acetyl-CoA. 2 Reduced ferredoxin + Acetyl-CoA + CO2 + 2 H+ <=> 2 Oxidized ferredoxin + Pyruvate + CoA (R01196, EC 1.2.7.1). Catalysed by pyruvate-ferredoxin/flavodoxin oxidoreductase: A4V01_07955.
Pyruvate => Acetyl-CoA. Pyruvate + CoA + Oxidized flavodoxin <=> Acetyl-CoA + CO2 + Reduced flavodoxin (R10866, EC 1.2.8.1). Catalysed by pyruvate-ferredoxin/flavodoxin oxidoreductase: A4V01_07955.
2-Oxobutanoate <=> (S)-2-Aminobutanoate. (S)-2-Aminobutanoate + 2-Oxoglutarate <=> 2-Oxobutanoate + L-Glutamate (R10991, EC 2.6.1.42). Catalysed by branched-chain amino acid aminotransferase: A4V01_09595.
alpha-Isopropylmalate => (2R,3S)-3-Isopropylmalate. (2R,3S)-3-Isopropylmalate <=> alpha-Isopropylmalate (R10170, EC 4.2.1.33). Catalysed by 3-isopropylmalate/(R)-2-methylmalate dehydratase large subunit: A4V01_15475; 3-isopropylmalate/(R)-2-methylmalate dehydratase small subunit: A4V01_15470.
(2R,3S)-3-Isopropylmalate => 4-Methyl-2-oxopentanoate. (2R,3S)-3-Isopropylmalate + NAD+ <=> 4-Methyl-2-oxopentanoate + CO2 + NADH + H+ (R10052, EC 1.1.1.85). Catalysed by 3-isopropylmalate dehydrogenase: A4V01_15465.
4-Methyl-2-oxopentanoate <=> L-Leucine. L-Leucine + 2-Oxoglutarate <=> 4-Methyl-2-oxopentanoate + L-Glutamate (R01090, EC 2.6.1.42). Catalysed by branched-chain amino acid aminotransferase: A4V01_09595.
2-(2'-Methylthio)ethylmalic acid <=> 3-(2'-Methylthio)ethylmalic acid (R08620, EC 4.2.1.170). Catalysed by 3-isopropylmalate/(R)-2-methylmalate dehydratase large subunit: A4V01_15475.
Links 2-Oxo-5-methylthiopentanoic acid and Homomethionine. 2-Oxo-5-methylthiopentanoic acid + L-Amino acid <=> Homomethionine + 2-Oxo acid (R08622, EC 2.6.1.-). Catalysed by branched-chain amino acid aminotransferase: A4V01_09595.
2-(3'-Methylthio)propylmalic acid <=> 3-(3'-Methylthio)propylmalic acid (R08624, EC 4.2.1.170). Catalysed by 3-isopropylmalate/(R)-2-methylmalate dehydratase large subunit: A4V01_15475.
Links 2-Oxo-6-methylthiohexanoic acid and Dihomomethionine. 2-Oxo-6-methylthiohexanoic acid + L-Amino acid <=> Dihomomethionine + 2-Oxo acid (R08626, EC 2.6.1.-). Catalysed by branched-chain amino acid aminotransferase: A4V01_09595.
2-(4'-Methylthio)butylmalic acid <=> 3-(4'-Methylthio)butylmalic acid (R08628, EC 4.2.1.170). Catalysed by 3-isopropylmalate/(R)-2-methylmalate dehydratase large subunit: A4V01_15475.
2-(5'-Methylthio)pentylmalic acid <=> 3-(5'-Methylthio)pentylmalic acid (R08634, EC 4.2.1.170). Catalysed by 3-isopropylmalate/(R)-2-methylmalate dehydratase large subunit: A4V01_15475.
2-(6'-Methylthio)hexylmalic acid <=> 3-(6'-Methylthio)hexylmalic acid (R08641, EC 4.2.1.170). Catalysed by 3-isopropylmalate/(R)-2-methylmalate dehydratase large subunit: A4V01_15475.
2-(7'-Methylthio)heptylmalic acid <=> 3-(7'-Methylthio)heptylmalic acid (R08645, EC 4.2.1.170). Catalysed by 3-isopropylmalate/(R)-2-methylmalate dehydratase large subunit: A4V01_15475.

[Modules complete in this genome]
Valine/isoleucine biosynthesis, pyruvate => valine / 2-oxobutanoate => isoleucine (M00019)
Ornithine biosynthesis, glutamate => ornithine (M00028)
Citrate cycle, first carbon oxidation, oxaloacetate => 2-oxoglutarate (M00010)
Leucine biosynthesis, 2-oxoisovalerate => 2-oxoisocaproate (M00432)
Pyruvate oxidation, pyruvate => acetyl-CoA (M00307)
